De Novo Triacylglycerol Biosynthesis TG(18:1(11Z)/20:2(11Z,14Z)/22:6(4Z,7Z,10Z,13Z,16Z,19Z)) (SMP0033085, PW033987)

Organism: Homo sapiens
Category: Metabolic

Summary:
A triglyceride (TG, triacylglycerol, TAG, or triacylglyceride) is an ester derived from glycerol and three fatty acids. Triglycerides are the main constituents of body fat in humans and other animals, as well as vegetable fat. They are also present in the blood to enable the bidirectional transference of adipose fat and blood glucose from the liver, and are a major component of human skin oils. (Wikipedia) De novo biosynthesis of triglycerides is also known as the phosphatidic acid pathway, and it is mainly associated with the liver and adipose tissue. All membrane-localized enzymes are coloured dark green in the image. First, dihydroxyacetone phosphate (or glycerone phosphate) from glycolysis is used by the cytosolic enzyme glycerol-3-phosphate dehydrogenase [NAD(+)] to synthesize sn-glycerol 3-phosphate. Second, the mitochondrial outer membrane enzyme glycerol-3-phosphate acyltransferase esterifies an acyl-group to the sn-1 position of sn-glycerol 3-phosphate to form 1-acyl-sn-glycerol 3-phosphate (lysophosphatidic acid or LPA). The next three steps are localized to the endoplasmic reticulum membrane. The enzyme 1-acyl-sn-glycerol-3-phosphate acyltransferase converts LPA into phosphatidic acid (1,2-diacyl-sn-glycerol 3-phosphate) by esterifying an acyl-group to the sn-2 position of the glycerol backbone. Next, magnesium-dependent phosphatidate phosphatase catalyzes the conversion of phosphatidic acid into diacylglycerol. Last, the enzyme diacylglycerol O-acyltransferase synthesizes triacylglycerol from diacylglycerol and a fatty acyl-CoA.

Proteins:
Glycerol-3-phosphate acyltransferase 1, mitochondrial (GPAM, Q9HCL2); Glycerol-3-phosphate dehydrogenase [NAD(+)], cytoplasmic (GPD1, P21695); 1-acyl-sn-glycerol-3-phosphate acyltransferase alpha (AGPAT1, Q99943); Diacylglycerol O-acyltransferase 1 (DGAT1, O75907); Phosphatidate phosphatase LPIN1 (LPIN1, Q14693)

Metabolites:
Coenzyme A; DG(18:1(11Z)/20:2(11Z,14Z)/0:0); Dihydroxyacetone phosphate; Docosahexaenoyl-CoA; Eicosadienoyl-CoA; Glycerol 3-phosphate; Hydrogen Ion; LPA(18:1(11Z)/0:0); NAD; NADH; PA(18:1(11Z)/20:2(11Z,14Z)); Phosphate; TG(18:1(11Z)/20:2(11Z,14Z)/22:6(4Z,7Z,10Z,13Z,16Z,19Z)); Water; cis-Vaccenoyl-CoA

Reactions:
1. NADH + Dihydroxyacetone phosphate + Hydrogen Ion => NAD + Glycerol 3-phosphate; catalysed by Glycerol-3-phosphate dehydrogenase [NAD(+)], cytoplasmic (GPD1)
2. Glycerol 3-phosphate + cis-Vaccenoyl-CoA => Coenzyme A + LPA(18:1(11Z)/0:0); catalysed by Glycerol-3-phosphate acyltransferase 1, mitochondrial (GPAM)
3. Eicosadienoyl-CoA + LPA(18:1(11Z)/0:0) => Coenzyme A + PA(18:1(11Z)/20:2(11Z,14Z)); catalysed by 1-acyl-sn-glycerol-3-phosphate acyltransferase alpha (AGPAT1)
4. Water + PA(18:1(11Z)/20:2(11Z,14Z)) => DG(18:1(11Z)/20:2(11Z,14Z)/0:0) + Phosphate; catalysed by Phosphatidate phosphatase LPIN1 (LPIN1)
5. DG(18:1(11Z)/20:2(11Z,14Z)/0:0) + Docosahexaenoyl-CoA => Coenzyme A + TG(18:1(11Z)/20:2(11Z,14Z)/22:6(4Z,7Z,10Z,13Z,16Z,19Z)); catalysed by Diacylglycerol O-acyltransferase 1 (DGAT1)

Linked pathways:
Glycolysis via Dihydroxyacetone phosphate

References:
PMID 18238778, PMID 21873652, PMID 16214399, PMID 8944226, PMID 24549054, PMID 7772607, PMID 14702039, PMID 17974005